KBase model GCF_000022525.1: Glutathione metabolism
Organism: Neorickettsia risticii str. Illinois
3 reactions and 3 genes.
The model file names no subsystems; reactions are grouped by the subsystem or pathway that their identifiers have in BiGG, VMH, KEGG or MetaCyc, so a group may be only a fragment of its pathway.

reaction | equation | compartment | EC | gene rule | PMID
rxn00650_c0: L-cysteinylglycine dipeptidase | H2O + Cys-Gly <=> Glycine + L-Cysteine | cytosol | 3.4.11.1, 3.4.11.2, 3.4.11.23 | NRI_RS01450 or NRI_RS01965 | -
rxn00351_c0: gamma-L-Glutamyl-L-cysteine:glycine ligase (ADP-forming) | ATP + Glycine + gamma-Glutamylcysteine => ADP + Phosphate + GSH + H+ | cytosol | 6.3.2.3 | NRI_RS00765 | -
rxn00350_c0: glutathione gamma-glutamylaminopeptidase | L-Glutamate + Cys-Gly => H2O + GSH | cytosol | 2.3.2.2, 3.4.19.13 | - | -